# Nitrotoluene degradation - Burkholderia multivorans ATCC 17616 (JGI)
KEGG pathway bmu00633
Organism: Burkholderia multivorans ATCC 17616 (JGI) (Prokaryotes > Bacteria > Betaproteobacteria > Burkholderia)
Projected from a reference pathway through KEGG orthologs, so not all of it need apply to this organism.
Class: Metabolism > Xenobiotics biodegradation and metabolism

Reactions
Trinitrotoluene => 4-Hydroxylamino-2,6-dinitrotoluene. Trinitrotoluene + 2 NADPH + 2 H+ <=> 4-Hydroxylamino-2,6-dinitrotoluene + 2 NADP+ + H2O (R08014, EC 1.-.-.-). Catalysed by N-ethylmaleimide reductase: Bmul_3350, Bmul_5643.
Trinitrotoluene => 4-Hydroxylamino-2,6-dinitrotoluene. Trinitrotoluene + 2 NADH + 2 H+ <=> 4-Hydroxylamino-2,6-dinitrotoluene + 2 NAD+ + H2O (R08017, EC 1.-.-.-). Catalysed by N-ethylmaleimide reductase: Bmul_3350, Bmul_5643.
Trinitrotoluene => 2-Hydroxylamino-4,6-dinitrotoluene. Trinitrotoluene + 2 NADH + 2 H+ <=> 2-Hydroxylamino-4,6-dinitrotoluene + 2 NAD+ + H2O (R08042, EC 1.-.-.-). Catalysed by N-ethylmaleimide reductase: Bmul_3350, Bmul_5643.

Compounds on the reference map, across all species
4-Cresol; (S)-Methylmalonate semialdehyde; 2,4-Dinitrotoluene; 2,4-Diaminotoluene; Trinitrotoluene; 4-Hydroxylamino-2,6-dinitrotoluene; 2-Hydroxylamino-4,6-dinitrotoluene; 4-Amino-2,6-dinitrotoluene; 2-Amino-4,6-dinitrotoluene; 2,4-Diamino-6-nitrotoluene; 2,6-Diamino-4-nitrotoluene; 2-Amino-4-nitrotoluene; 2,4-Diamino-6-hydroxylaminotoluene; 2,4,6-Triaminotoluene; 2,4,6-Trihydroxytoluene; 2,4-Dihydroxylamino-6-nitrotoluene; 4-Amino-2-hydroxylamino-6-nitrotoluene; 4,4',6,6'-Tetranitro-2,2'-azoxytoluene; 2,4',6,6'-Tetranitro-2',4-azoxytoluene; 2,2',6,6'-Tetranitro-4,4'-azoxytoluene; 2-Amino-5-hydroxyl-4-hydroxylamino-6-nitrotoluene; 4-Acetamido-2-amino-6-nitrotoluene; 4-Methyl-5-nitrocatechol; 2-Hydroxy-5-methylquinone; 2,4,5-Trihydroxytoluene; cis,cis-2,4-Dihydroxy-5-methyl-6-oxo-2,4-hexadienoate; 4-Amino-2-nitrotoluene

Related pathways
Valine, leucine and isoleucine degradation; Toluene degradation
